Cardiolipin Biosynthesis CL(20:5(5Z,8Z,11Z,14Z,17Z)/20:2(11Z,14Z)/18:2(9Z,12Z)/20:4(5Z,8Z,11Z,14Z)) (SMP0330212)

Organism: Mus musculus
Category: Metabolite Pathway / Metabolic

Summary
Cardiolipin (CL) is an important component of the inner mitochondrial membrane where it constitutes about 20% of the total lipid composition. It is essential for the optimal function of numerous enzymes that are involved in mitochondrial energy metabolism (Wikipedia). Cardiolipin biosynthesis occurs mainly in the mitochondria, but there also exists an alternative synthesis route for CDP-diacylglycerol that takes place in the endoplasmic reticulum. This second route may supplement this pathway. All membrane-localized enzymes are coloured dark green in the image. First, dihydroxyacetone phosphate (or glycerone phosphate) from glycolysis is used by the cytosolic enzyme glycerol-3-phosphate dehydrogenase [NAD(+)] to synthesize sn-glycerol 3-phosphate. Second, the mitochondrial outer membrane enzyme glycerol-3-phosphate acyltransferase esterifies an acyl-group to the sn-1 position of sn-glycerol 3-phosphate to form 1-acyl-sn-glycerol 3-phosphate (lysophosphatidic acid or LPA). Third, the enzyme 1-acyl-sn-glycerol-3-phosphate acyltransferase converts LPA into phosphatidic acid (PA or 1,2-diacyl-sn-glycerol 3-phosphate) by esterifying an acyl-group to the sn-2 position of the glycerol backbone. PA is then transferred to the inner mitochondrial membrane to continue cardiolipin synthesis. Fourth, magnesium-dependent phosphatidate cytidylyltransferase catalyzes the conversion of PA into CDP-diacylglycerol. Fifth, CDP-diacylglycerol--glycerol-3-phosphate 3-phosphatidyltransferase synthesizes phosphatidylglycerophosphate (PGP). Sixth, phosphatidylglycerophosphatase and protein-tyrosine phosphatase dephosphorylates PGP to form phosphatidylglycerol (PG). Last, cardiolipin synthase catalyzes the synthesis of cardiolipin by transferring a phosphatidyl group from a second CDP-diacylglycerol to PG. It requires a divalent metal cation cofactor.

References
PMID 3027100, PMID 3755721, PMID 3015943, PMID 1721057, PMID 16682971, PMID 16141072